AGORA2 Streptococcus pneumoniae BS397: Galactose metabolism
Organism: Streptococcus pneumoniae BS397
10 reactions and 14 genes.

- H2O + Lactose 6-phosphate <=> 6-Phospho-D-galactose + D-glucose in the cytosol. 6-phospho-beta-galactosidase (EC 3.2.1.85), no gene assigned.
- H2O + Lactose 6-phosphate <=> 6-Phospho-D-galactose + beta D-glucose in the cytosol. 6-phospho-beta-galactosidase (EC 3.2.1.85), encoded by CGSSPBS397_RS22430.
- 6-Phospho-D-galactose <=> D-Tagatose 6-phosphate in the cytosol. galactose-6-phosphate isomerase (EC 5.3.1.26), encoded by CGSSPBS397_RS22465 or CGSSPBS397_RS22460.
- H2O + Lactose => D-Galactose + D-glucose in the cytosol. b-galactosidase (EC 3.2.1.23), encoded by CGSSPBS397_RS12740 or CGSSPBS397_RS16460 or CGSSPBS397_RS16455 or CGSSPBS397_RS23850.
- ATP + D-Galactose => ADP + D-galactopyranose 1-phosphate + H+ in the cytosol. Galactokinase (EC 2.7.1.6), encoded by CGSSPBS397_RS15685.
- D-galactopyranose 1-phosphate + H+ + UTP <=> Diphosphate + UDP-D-galactose(2-) in the cytosol. Galactose-1-Phosphate Uridylyltransferase (EC 2.7.7.10, 2.7.7.64), encoded by CGSSPBS397_RS15680.
- UDPglucose <=> UDP-D-galactose(2-) in the cytosol. UDPglucose 4-Epimerase (EC 5.1.3.2), encoded by CGSSPBS397_RS15750 or CGSSPBS397_RS23540 or CGSSPBS397_RS14490.
- D-galactopyranose 1-phosphate + UDPglucose <=> D-Glucose 1-phosphate + UDP-D-galactose(2-) in the cytosol. UDPglucose-Hexose-1-Phosphate Uridylyltransferase (EC 2.7.7.12), no gene assigned.
- D-Glucose 1-phosphate + H+ + UTP <=> Diphosphate + UDPglucose in the cytosol. UTP-Glucose-1-Phosphate Uridylyltransferase (EC 2.7.7.9), encoded by CGSSPBS397_RS18760.
- D-Tagatose 1,6-biphosphate <=> Dihydroxyacetone phosphate + Glyceraldehyde 3-phosphate in the cytosol. Tagatose-bisphosphate aldolase (EC 4.1.2.40), encoded by CGSSPBS397_RS22450.